Path2Models BMID000000140794: Benzoxazinoid biosynthesis
Organism: Thermotoga naphthophila (strain ATCC BAA-489 / DSM 13996 / JCM 10882 / RKU-10)
1 reaction and 4 genes.
The model assigns no subsystems; reactions are grouped by the KEGG pathway of their KEGG reaction, so a group may be only a fragment of its pathway. Arrows are two-way because the pipeline did not curate directions.

- indole + D-glyceraldehyde 3-phosphate <=> (1S,2R)-1-C-(indol-3-yl)glycerol 3-phosphate(2-) in the intracellular. (1S,2R)-1-C-(indol-3-yl)glycerol 3-phosphate D-glyceraldehyde-3-phosphate-lyase (EC 4.1.2.8, 4.2.1.20), encoded by Tnap_0767 or MetaCyc_GC5O_784_MONOMER or MetaCyc_GC5O_332_MONOMER or MetaCyc_GC5O_783_MONOMER.

Genes: Tnap_0767, MetaCyc_GC5O_784_MONOMER, MetaCyc_GC5O_332_MONOMER, MetaCyc_GC5O_783_MONOMER